Alanine, aspartate and glutamate metabolism in an organism or community that the file does not name
Subsystem of Model Exported from COBRA Toolbox (emilpaulitz/PCM), a genome-scale metabolic model of an organism or community that the file does not name. It holds 20 reactions and 17 genes.

1. N6-(1,2-dicarboxyethyl)AMP AMP-lyase (fumarate-forming), EC 4.3.2.2
   adenylo-succinate -> Adenosine 5-monophosphate + Fumarate  (chloroplast)
   Genes: ATTul_0_1G41480 or ATTul_0_4G26320

2. 2-(Nomega-L-arginino)succinate arginine-lyase (fumarate-forming), EC 4.3.2.1
   N-(L-Arginino)succinate <-> L-Arginine + 2 H+, proton + Fumarate  (chloroplast)
   Genes: ATTul_0_5G19070

3. L-glutamate:NAD+ oxidoreductase (transaminating), EC 1.4.1.14
   Nicotinamide adenine dinucleotide - reduced + alpha-Ketoglutarate, 2-Oxoglutarate + Glutamine + H+, proton -> Nicotinamide adenine dinucleotide + 2 Glutamate  (chloroplast)
   Genes: ATTul_0_5G51990

4. L-Aspartate:2-oxoglutarate aminotransferase, EC 2.6.1.1
   alpha-Ketoglutarate, 2-Oxoglutarate + Aspartate <-> Glutamate + Oxaloacetate  (chloroplast)
   Genes: ATTul_0_2G22120 or ATTul_0_4G39480

5. 5-phosphoribosylamine:diphosphate phospho-alpha-D-ribosyltransferase (glutamate-amidating), EC 2.4.2.14
   Diphosphate, Pyrophosphate + Glutamate + 5-phospho-beta-D-ribosylaminium <-> H2O, water + Glutamine + 5-Phosphoribosyl 1-pyrophosphate  (chloroplast)
   Genes: ATTul_0_2G16840 or ATTul_0_4G42350 or ATTul_0_4G46350

6. L-glutamine amidohydrolase, EC 1.4.7.1, 2.6.1.85, 6.3.4.2, 6.3.5.5
   H2O, water + Glutamine -> Ammonia + Glutamate  (chloroplast)
   Genes: ATTul_0_2G28140 or ATTul_0_2G40030 or ATTul_0_5G12960 or ATTul_0_5G51990

7. L-glutamate:NADP+ oxidoreductase (deaminating), EC 1.4.1.13, 1.4.1.3, 1.4.1.4
   H2O, water + Nicotinamide adenine dinucleotide phosphate + Glutamate <-> Nicotinamide adenine dinucleotide phosphate - reduced + Ammonia + alpha-Ketoglutarate, 2-Oxoglutarate + H+, proton  (chloroplast)
   Note: Imported from aragem model, gpr from Uniprot

8. L-glutamate:NADP+ oxidoreductase (transaminating), EC 1.4.1.13
   Nicotinamide adenine dinucleotide phosphate - reduced + alpha-Ketoglutarate, 2-Oxoglutarate + Glutamine + H+, proton -> Nicotinamide adenine dinucleotide phosphate + 2 Glutamate  (chloroplast)
   Genes: ATTul_0_5G51990

9. L-glutamate:NAD+ oxidoreductase (deaminating), EC 1.4.1.14, 1.4.1.2, 1.4.1.3
   H2O, water + Nicotinamide adenine dinucleotide + Glutamate <-> Nicotinamide adenine dinucleotide - reduced + Ammonia + alpha-Ketoglutarate, 2-Oxoglutarate + H+, proton  (chloroplast)
   Genes: At5g53460
   Note: Imported from aragem model, gpr from Uniprot

10. 4-aminobutanoate:2-oxoglutarate aminotransferase, EC 2.6.1.19
   alpha-Ketoglutarate, 2-Oxoglutarate + H+, proton + 4-Aminobutanoate <-> Glutamate + Succinate semialdehyde  (chloroplast)
   Note: Evidence and GPR from Uniprot or BRENDA

11. L-glutamate 1-carboxy-lyase (4-aminobutanoate-forming), EC 4.1.1.15
   Glutamate + H+, proton -> CO2, carbon dioxide + 4-Aminobutanoate  (chloroplast)
   Note: Evidence and GPR from Uniprot or BRENDA

12. carbon-dioxide:ammonia ligase (ADP-forming,carbamate-phosphorylating), EC 6.3.4.16
   H2O, water + 2 Adenosine 5-triphosphate + CO2, carbon dioxide + Ammonia -> 2 Adenosine 5-diphosphate + Orthophosphate + 3 H+, proton + Carbamoyl phosphate  (chloroplast)
   Genes: At1g29900
   Note: Imported from aragem model, gpr from Uniprot

13. succinate-semialdehyde:NAD+ oxidoreductase, EC 1.2.1.16, 1.2.1.24
   H2O, water + Nicotinamide adenine dinucleotide + Succinate semialdehyde -> Nicotinamide adenine dinucleotide - reduced + H+, proton + Succinate  (chloroplast)
   Note: Evidence and GPR from Uniprot or BRENDA

14. L-Aspartic acid:oxygen oxidoreductase (deaminating), EC 1.4.3.16
   H2O, water + O2, oxygen + Aspartate -> Ammonia + Hydrogen peroxide + Oxaloacetate  (chloroplast)
   Genes: ATTul_0_5G22440

15. Asp aminotransferase, EC 2.6.1.12
   Oxaloacetate + L-Alanine <-> Pyruvate + Aspartate  (chloroplast)
   Genes: ATTul_0_2G22120 or ATTul_0_4G39480

16. L-Citrulline:L-aspartate ligase (AMP-forming), EC 6.3.4.5
   Adenosine 5-triphosphate + Aspartate + L-Citrulline -> Diphosphate, Pyrophosphate + Adenosine 5-monophosphate + N-(L-Arginino)succinate  (chloroplast)
   Genes: ATTul_0_4G32210

17. L-aspartate:L-glutamine amido-ligase (AMP-forming), EC 6.3.5.4
   H2O, water + Adenosine 5-triphosphate + Aspartate + Glutamine -> Diphosphate, Pyrophosphate + Adenosine 5-monophosphate + Glutamate + H+, proton + L-Asparagine  (chloroplast)

18. L-asparagine amidohydrolase, EC 3.5.1.1, 3.5.1.38, 3.5.5.4
   H2O, water + L-Asparagine -> Ammonia + Aspartate  (chloroplast)
   Note: Evidence and GPR from Uniprot or BRENDA

19. 2-oxoglutaramate amidohydrolase, EC 3.5.1.111, 3.5.1.3
   H2O, water + 2-Oxoglutaramate -> Ammonia + alpha-Ketoglutarate, 2-Oxoglutarate + H+, proton  (chloroplast)
   Genes: At5g12040
   Note: Imported from aragem model, gpr from Uniprot

20. 2-oxosuccinamate amidohydrolase, EC 3.5.1.3
   H2O, water + 2-Oxosuccinamate -> Ammonia + Oxaloacetate + H+, proton  (chloroplast)
   Genes: At5g12040
   Note: Imported from aragem model, gpr from Uniprot